One subsystem of 1502.338 (emmamglass/PATHGENN), a genome-scale metabolic model of Clostridium perfringens: 3 reactions and 3 genes.
The model file names no subsystems; reactions are grouped by the subsystem or pathway that their identifiers have in BiGG, VMH, KEGG or MetaCyc, so a group may be only a fragment of its pathway.
The model names genes by KEGG entries, such as boz:DBV39_08730. These are probably homologs, not this organism's own genes.

1. Propanoyl-Coa:(Acceptor) 2,3-Oxidoreductase, EC 1.3.99.3
   Acrylyl-CoA + FADH2 → FAD + Propionyl-CoA  (cytosol)
   Genes: boz:DBV39_08730

2. 3-aminopropanal:NAD+ oxidoreductase, EC 1.2.1.-, 1.2.1.19, 1.2.1.3
   3-Aminopropanal + H2O + NAD ⇌ beta-Alanine + NADH + 2 H+  (cytosol)
   Genes: cpf:CPF_2610

3. L-Aspartate 1-Carboxy-Lyase (Beta-Alanine-Forming), EC 4.1.1.11, 4.1.1.15
   L-Aspartate + H+ → beta-Alanine + CO2  (cytosol)
   Genes: cpe:CPE2058

Genes: boz:DBV39_08730, cpf:CPF_2610, cpe:CPE2058

Subsystem: beta-Alanine metabolism